NausubeliERTm6 (maureencarey/paradigm): Lipids
Organism: an organism or community that the file does not name
10 reactions and 2 genes.
The model file names no subsystems; reactions are grouped by the subsystem or pathway that their identifiers have in BiGG, VMH, KEGG or MetaCyc, so a group may be only a fragment of its pathway.

1. Fatty acid  CoA ligase  Iso C140
   ATP + CoA + Fatty acid (Iso-C14:0) -> AMP + Iso C140 CoA + Diphosphate  (cytoplasm)
   Genes: NESG_01649-t26_1-p1

2. Fatty acid  CoA ligase  anteiso C150
   ATP + CoA + Fatty acid (Anteiso-C15:0) -> AMP + Anteiso C150 CoA + Diphosphate  (cytoplasm)
   Genes: NESG_01649-t26_1-p1

3. Fatty acid  CoA ligase  Iso C160
   ATP + CoA + Fatty acid (iso-C16:0) -> AMP + Iso C160 CoA + Diphosphate  (cytoplasm)
   Genes: NESG_01649-t26_1-p1

4. Fatty acid  CoA ligase  Iso C170
   ATP + CoA + Fatty acid (Iso-C17:0) -> AMP + Iso C170 CoA + Diphosphate  (cytoplasm)
   Genes: NESG_01649-t26_1-p1

5. Fatty acid  CoA ligase  anteiso C170
   ATP + CoA + Fatty acid (Anteiso-C17:0) -> AMP + Anteiso C170 CoA + Diphosphate  (cytoplasm)
   Genes: NESG_01649-t26_1-p1

6. Phosphatidate cytidylyltransferase
   0.01 1 2 diacyl sn glycerol 3 phosphate + CTP + H+ -> 0.01 CDPdiacylglycerol B subtilis + Diphosphate  (cytoplasm)
   Genes: NESG_00470-t26_1-p1

7. Fatty acid  CoA ligase  anteiso C171
   ATP + CoA + Fatty acid (Anteiso-C17:1) -> AMP + Anteiso C171 CoA + Diphosphate  (cytoplasm)
   Genes: NESG_01649-t26_1-p1

8. Fatty acid  CoA ligase  Iso C161
   ATP + CoA + Fatty acid (Iso-C16:1) -> AMP + Iso C161 CoA + Diphosphate  (cytoplasm)
   Genes: NESG_01649-t26_1-p1

9. Fatty acid  CoA ligase  Iso C150
   ATP + CoA + Fatty acid (Iso-C15:0) -> AMP + Iso C150 CoA + Diphosphate  (cytoplasm)
   Genes: NESG_01649-t26_1-p1

10. Fatty acid  CoA ligase  Iso C171
   ATP + CoA + Fatty acid (Iso-C17:1) -> AMP + Iso C171 CoA + Diphosphate  (cytoplasm)
   Genes: NESG_01649-t26_1-p1

Genes: NESG_01649-t26_1-p1, NESG_00470-t26_1-p1